Glycerophospholipid metabolism in Pseudomonas aeruginosa PAO1 (part 1 of 2)
Subsystem of AGORA2 Pseudomonas aeruginosa PAO1, a genome-scale metabolic model of Pseudomonas aeruginosa PAO1, version 2.01. It holds 195 reactions and 66 genes.
Reactions are grouped by the subsystem they have in other AGORA2 strains.

1. CDPcholine:1-alkenyl-2-acylglycerol cholinephosphotransferase (AAGCPT)
   1-Alkenyl-2-acylglycerol + CDPcholine <-> Choline plasmalogen + CMP + H+  (cytoplasm)
   Genes: WP_047696221.1

2. Acetyl-CoA:1-alkyl-sn-glycero-3-phosphate 2-O-acetyltransferase (AGPAT)
   1-alkyl-sn-glycerol 3-phosphate(1-) + Acetyl-CoA + H+ <-> 2-Acetyl-1-alkyl-sn-glycero-3-phosphate + CoA  (cytoplasm)
   Genes: DW52_RS0105060

3. 14-methyl-hexa-decanoyl-ACP[acyl-carrier-protein] transferase (AIHPDCOATA), EC 2.3.1.180
   14-methyl-hexa-decanoyl-ACP + CoA <-> acyl carrier protein + fa12coa,Anteiso-C17:0 CoA Anteisoheptadecanoyl-CoA  (cytoplasm)
   Genes: DW52_RS0101255 or DW52_RS0117170

4. 2-methylbutanoyl-CoA[acyl-carrier-protein] transferase (2MBCOATA), EC 2.3.1.180
   2-methylbutanoyl-CoA(4-) + acyl carrier protein <-> 2-methylbutanoyl-ACP,2-methylbutyryl-ACP + CoA  (cytoplasm)
   Genes: DW52_RS0101255 or DW52_RS0117170

5. 12-methyl-tetra-decanoyl-ACP[acyl-carrier-protein] transferase (AIPDCOATA), EC 2.3.1.180
   12-methyl-tetra-decanoyl-ACP + CoA <-> acyl carrier protein + fa4coa,Anteiso-C15:0 CoA Anteisopentadecanoyl-CoA  (cytoplasm)
   Genes: DW52_RS0117170 or DW52_RS0101255

6. 2-methylpropionyl-CoA[acyl-carrier-protein] transferase (IBCOATA), EC 2.3.1.180
   acyl carrier protein + isobutyryl-CoA(4-) <-> 2-methylpropionyl-ACP,isobutyryl-ACP + CoA  (cytoplasm)
   Genes: DW52_RS0117170 or DW52_RS0101255

7. 14-methyl-pentadecanoyl-ACP[acyl-carrier-protein] transferase (IHDCOATA), EC 2.3.1.180
   14-methyl-pentadecanoyl-ACP + CoA <-> acyl carrier protein + fa6coa,Iso-C16:0 CoA Isohexadecanoyl-CoA  (cytoplasm)
   Genes: DW52_RS0117170 or DW52_RS0101255

8. 15-methyl-hexa-decanoyl-ACP[acyl-carrier-protein] transferase (IHPDCOATA), EC 2.3.1.180
   15-methyl-hexa-decanoyl-ACP + CoA <-> acyl carrier protein + fa11coa, Iso-C17:0 CoA Isoheptadecanoyl-CoA  (cytoplasm)
   Genes: DW52_RS0117170 or DW52_RS0101255

9. 13-methyl-tetra-decanoyl-ACP[acyl-carrier-protein] transferase (IPDCOATA), EC 2.3.1.180
   13-methyl-tetra-decanoyl-ACP + CoA <-> acyl carrier protein + fa3coa,Iso-C15:0 CoA Isopentadecanoyl-CoA  (cytoplasm)
   Genes: DW52_RS0101255 or DW52_RS0117170

10. 12-methyl-tridecanoyl-ACP[acyl-carrier-protein] transferase (ITDCOATA), EC 2.3.1.180
   12-methyl-tridecanoyl-ACP + CoA <-> acyl carrier protein + fa1coa,Iso-C14:0 CoA Isotetradecanoyl-CoA  (cytoplasm)
   Genes: DW52_RS0101255 or DW52_RS0117170

11. 3-methylbutanoyl-CoA[acyl-carrier-protein] transferase (IVCOATA), EC 2.3.1.180
   acyl carrier protein + Isovaleryl-CoA <-> 3-methylbutanoyl-ACP,isovaleryl-ACP + CoA  (cytoplasm)
   Genes: DW52_RS0117170 or DW52_RS0101255

12. hexadecanoyl-ACP[acyl-carrier-protein] transferase (PMTCOATA), EC 2.3.1.180
   CoA + Palmitoyl-ACP (n-C16:0ACP) <-> acyl carrier protein + Palmitoyl-CoA (n-C16:0CoA)  (cytoplasm)
   Genes: DW52_RS0101255 or DW52_RS0117170

13. stearyl-ACP[acyl-carrier-protein] transferase (STCOATA), EC 2.3.1.180
   CoA + Octadecanoyl-ACP (n-C18:0ACP) <-> acyl carrier protein + Stearoyl-CoA (n-C18:0CoA)  (cytoplasm)
   Genes: DW52_RS0117170 or DW52_RS0101255

14. tetradecanoyl-ACP[acyl-carrier-protein] transferase (TDCOATA), EC 2.3.1.180
   CoA + Myristoyl-ACP (n-C14:0ACP) <-> acyl carrier protein + Tetradecanoyl-CoA (n-C14:0CoA)  (cytoplasm)
   Genes: DW52_RS0101255 or DW52_RS0117170

15. myristoyl-1-acylglycerol-3-phosphate O-acyltransferase (ACOAAGPAT140), EC 2.3.1.51
   1-tetradecanoyl-sn-glycerol 3-phosphate + Tetradecanoyl-CoA (n-C14:0CoA) -> CoA + 1,2-ditetradecanoyl-sn-glycerol 3-phosphate  (cytoplasm)
   Genes: DW52_RS0100025 or DW52_RS0102095 or DW52_RS0114595

16. CDP-diacylglycerol synthetase (n-C14:0) (DASYN140), EC 2.7.7.41
   CTP + H+ + 1,2-ditetradecanoyl-sn-glycerol 3-phosphate -> CDP-1,2-ditetradecanoylglycerol + Diphosphate  (cytoplasm)
   Genes: DW52_RS0114590 or DW52_RS0121055 or WP_003092388.1 or WP_003089962.1

17. Phosphatidylglycerol synthase (n-C14:0) (PGSA140), EC 2.7.8.5
   CDP-1,2-ditetradecanoylglycerol + Glycerol 3-phosphate -> CMP + H+ + Phosphatidylglycerophosphate (ditetradecanoyl, n-C14:0)  (cytoplasm)
   Genes: DW52_RS0114615 or WP_003090349.1 or DW52_RS0114895

18. phosphatidylglycerol phosphate phosphatase (n-C14:0) (PGPP140), EC 3.1.3.27
   H2O + Phosphatidylglycerophosphate (ditetradecanoyl, n-C14:0) -> Phosphatidylglycerol (ditetradecanoyl, n-C14:0) + phosphate  (cytoplasm)
   Genes: WP_003113053.1 or DW52_RS0123310

19. myristoyl-cardiolipin synthase (CLPNS140), EC 2.7.8.-
   2 Phosphatidylglycerol (ditetradecanoyl, n-C14:0) <-> cardiolipin (tetratetradecanoyl, n-C14:0) + Glycerol  (cytoplasm)
   Genes: DW52_RS0130435 or DW52_RS0130900 or DW52_RS0112255 or DW52_RS0125015

20. palmitoyl-cardiolipin synthase (CLPNS160), EC 2.7.8.-
   2 Phosphatidylglycerol (dihexadecanoyl, n-C16:0) <-> cardiolipin (tetrahexadecanoyl, n-C16:0) + Glycerol  (cytoplasm)
   Genes: DW52_RS0125015 or DW52_RS0112255 or DW52_RS0130900 or DW52_RS0130435

21. stearoyl-cardiolipin synthase (CLPNS180), EC 2.7.8.-
   2 Phosphatidylglycerol (dioctadecanoyl, n-C18:0) <-> cardiolipin (tetraoctadecanoyl, n-C18:0) + Glycerol  (cytoplasm)
   Genes: DW52_RS0112255 or DW52_RS0125015 or DW52_RS0130435 or DW52_RS0130900

22. anteisopentadecanoyl-cardiolipin synthase (CLPNSAI15), EC 2.7.8.-
   2 Phosphatidylglycerol (12-methyl-tetradecanoyl, anteiso-C15) <-> cardiolipin (12-methyl-tetradecanoyl, anteiso-C15) + Glycerol  (cytoplasm)
   Genes: DW52_RS0130435 or DW52_RS0130900 or DW52_RS0125015 or DW52_RS0112255

23. anteisoheptadecanoyl-cardiolipin synthase (CLPNSAI17), EC 2.7.8.-
   2 Phosphatidylglycerol (14-methyl-hexadecanoyl, anteiso-C17) <-> cardiolipin (14-methyl-hexadecanoyl, anteiso-C17) + Glycerol  (cytoplasm)
   Genes: DW52_RS0130435 or DW52_RS0130900 or DW52_RS0112255 or DW52_RS0125015

24. isotetradecanoyl-cardiolipin synthase (CLPNSI14), EC 2.7.8.-
   2 Phosphatidylglycerol (12-methyltridecanoyl, iso-C14) <-> cardiolipin (12-methyl-tridecanoyl, iso-C14) + Glycerol  (cytoplasm)
   Genes: DW52_RS0130435 or DW52_RS0130900 or DW52_RS0125015 or DW52_RS0112255

25. isopentadecanoyl-cardiolipin synthase (CLPNSI15), EC 2.7.8.-
   2 Phosphatidylglycerol (13-methyltetradecanoyl, iso-C15) <-> cardiolipin (13-methyl-tetradecanoyl, iso-C15) + Glycerol  (cytoplasm)
   Genes: DW52_RS0125015 or DW52_RS0112255 or DW52_RS0130435 or DW52_RS0130900

26. isohexadecanoyl-cardiolipin synthase (CLPNSI16), EC 2.7.8.-
   2 Phosphatidylglycerol (14-methylpentadecanoyl, iso-C16) <-> cardiolipin (14-methyl-pentadecanoyl, iso-C16) + Glycerol  (cytoplasm)
   Genes: DW52_RS0125015 or DW52_RS0112255 or DW52_RS0130435 or DW52_RS0130900

27. isoheptadecanoyl-cardiolipin synthase (CLPNSI17), EC 2.7.8.-
   2 Phosphatidylglycerol (15-methyl-hexadecanoyl, iso-C17) <-> cardiolipin (15-methyl-hexadecanoyl, iso-C17) + Glycerol  (cytoplasm)
   Genes: DW52_RS0112255 or DW52_RS0125015 or DW52_RS0130435 or DW52_RS0130900

28. Glycerol Kinase (GLYK), EC 2.7.1.30
   ATP + Glycerol -> ADP + Glycerol 3-phosphate + H+  (cytoplasm)
   Genes: DW52_RS0120690 or WP_003113887.1 or WP_047696316.1 or DW52_RS0120675 or WP_003113886.1

29. glycerol-3-phosphate acyltransferase (C12:0) (G3PAT120), EC 2.3.1.15
   Dodecanoyl-ACP (n-C12:0ACP) + Glycerol 3-phosphate -> 1-acyl-sn-glycerol 3-phosphate(2-) + acyl carrier protein  (cytoplasm)
   Genes: WP_003085061.1 or DW52_RS0121175 or (DW52_RS0117175 and DW52_RS0103330)

30. 1-tetradecanoyl-sn-glycerol 3-phosphate O-acyltransferase (n-C12:0) (AGPAT120), EC 2.3.1.51
   1-acyl-sn-glycerol 3-phosphate(2-) + Dodecanoyl-ACP (n-C12:0ACP) -> acyl carrier protein + 1,2-didodecanoyl-sn-glycerol 3-phosphate  (cytoplasm)
   Genes: DW52_RS0102095 or DW52_RS0114595 or DW52_RS0100025

31. CDP-diacylglycerol synthetase (n-C12:0) (DASYN120), EC 2.7.7.41
   CTP + H+ + 1,2-didodecanoyl-sn-glycerol 3-phosphate -> CDP-1,2-didodecanoylglycerol + Diphosphate  (cytoplasm)
   Genes: DW52_RS0121055 or DW52_RS0114590 or WP_003092388.1 or WP_003089962.1

32. Phosphatidylglycerol synthase (n-C12:0) (PGSA120), EC 2.7.8.5
   CDP-1,2-didodecanoylglycerol + Glycerol 3-phosphate -> CMP + H+ + Phosphatidylglycerophosphate (didodecanoyl, n-C12:0)  (cytoplasm)
   Genes: DW52_RS0114895 or WP_003090349.1 or DW52_RS0114615

33. phosphatidylglycerol phosphate phosphatase (n-C14:0) (PGPP120), EC 3.1.3.27
   H2O + Phosphatidylglycerophosphate (didodecanoyl, n-C12:0) -> Phosphatidylglycerol (didodecanoyl, n-C12:0) + phosphate  (cytoplasm)
   Genes: WP_003113053.1 or DW52_RS0123310

34. Phosphatidylserine syntase (n-C12:0) (PSSA120), EC 2.7.8.8
   CDP-1,2-didodecanoylglycerol + L-serine -> CMP + H+ + phosphatidylserine (didodecanoyl, n-C12:0)  (cytoplasm)
   Genes: DW52_RS0126990

35. Phosphatidylserine decarboxylase (n-C12:0) (PSD120), EC 4.1.1.65
   H+ + phosphatidylserine (didodecanoyl, n-C12:0) -> CO2 + phosphatidylethanolamine (didodecanoyl, n-C12:0)  (cytoplasm)
   Genes: DW52_RS0128525

36. Lysophospholipase L1 (2-acylglycerophosphotidate, n-C12:0) (LPLIPAL1A120), EC 3.1.1.5
   1-acyl-sn-glycerol 3-phosphate(2-) + H2O -> laurate + Glycerol 3-phosphate + H+  (cytoplasm)
   Genes: DW52_RS0119060 or DW52_RS0101805

37. glycerol-3-phosphate acyltransferase (C14:0) (G3PAT140), EC 2.3.1.15
   Glycerol 3-phosphate + Myristoyl-ACP (n-C14:0ACP) -> 1-tetradecanoyl-sn-glycerol 3-phosphate + acyl carrier protein  (cytoplasm)
   Genes: DW52_RS0121175 or WP_003085061.1 or (DW52_RS0103330 and DW52_RS0117175)

38. 1-tetradecanoyl-sn-glycerol 3-phosphate O-acyltransferase (n-C14:0) (AGPAT140), EC 2.3.1.51
   1-tetradecanoyl-sn-glycerol 3-phosphate + Myristoyl-ACP (n-C14:0ACP) -> acyl carrier protein + 1,2-ditetradecanoyl-sn-glycerol 3-phosphate  (cytoplasm)
   Genes: DW52_RS0100025 or DW52_RS0102095 or DW52_RS0114595

39. Lysophospholipase L1 (2-acylglycerophosphotidate, n-C14:0) (LPLIPAL1A140), EC 3.1.1.5
   1-tetradecanoyl-sn-glycerol 3-phosphate + H2O -> Glycerol 3-phosphate + H+ + tetradecanoate (n-C14:0)  (cytoplasm)
   Genes: DW52_RS0101805 or DW52_RS0119060

40. glycerol-3-phosphate acyltransferase (C14:1) (G3PAT141), EC 2.3.1.15
   Glycerol 3-phosphate + cis-tetradec-7-enoyl-[acyl-carrier protein] (n-C14:1) -> 1-tetradec-7-enoyl-sn-glycerol 3-phosphate + acyl carrier protein  (cytoplasm)
   Genes: WP_003085061.1 or DW52_RS0121175 or (DW52_RS0103330 and DW52_RS0117175)

41. 1-tetradec-7-enoyl-sn-glycerol 3-phosphate O-acyltransferase (n-C14:1) (AGPAT141), EC 2.3.1.51
   1-tetradec-7-enoyl-sn-glycerol 3-phosphate + cis-tetradec-7-enoyl-[acyl-carrier protein] (n-C14:1) -> acyl carrier protein + 1,2-ditetradec-7-enoyl-sn-glycerol 3-phosphate  (cytoplasm)
   Genes: DW52_RS0100025 or DW52_RS0114595 or DW52_RS0102095

42. CDP-diacylglycerol synthetase (n-C14:1) (DASYN141), EC 2.7.7.41
   CTP + H+ + 1,2-ditetradec-7-enoyl-sn-glycerol 3-phosphate -> CDP-1,2-ditetradec-7-enoylglycerol + Diphosphate  (cytoplasm)
   Genes: WP_003089962.1 or WP_003092388.1 or DW52_RS0121055 or DW52_RS0114590

43. Phosphatidylglycerol synthase (n-C14:1) (PGSA141), EC 2.7.8.5
   CDP-1,2-ditetradec-7-enoylglycerol + Glycerol 3-phosphate -> CMP + H+ + Phosphatidylglycerophosphate (ditetradec-7-enoyl, n-C14:1)  (cytoplasm)
   Genes: WP_003090349.1 or DW52_RS0114615 or DW52_RS0114895

44. phosphatidylglycerol phosphate phosphatase (n-C14:1) (PGPP141), EC 3.1.3.27
   H2O + Phosphatidylglycerophosphate (ditetradec-7-enoyl, n-C14:1) -> Phosphatidylglycerol (ditetradec-7-enoyl, n-C14:1) + phosphate  (cytoplasm)
   Genes: WP_003113053.1 or DW52_RS0123310

45. Phosphatidylserine syntase (n-C14:1) (PSSA141), EC 2.7.8.8
   CDP-1,2-ditetradec-7-enoylglycerol + L-serine -> CMP + H+ + phosphatidylserine (ditetradec-7-enoyl, n-C14:1)  (cytoplasm)
   Genes: DW52_RS0126990

46. Phosphatidylserine decarboxylase (n-C14:1) (PSD141), EC 4.1.1.65
   H+ + phosphatidylserine (ditetradec-7-enoyl, n-C14:1) -> CO2 + phosphatidylethanolamine (ditetradec-7-enoyl, n-C14:1)  (cytoplasm)
   Genes: DW52_RS0128525

47. Lysophospholipase L1 (2-acylglycerophosphotidate, n-C14:1) (LPLIPAL1A141), EC 3.1.1.5
   1-tetradec-7-enoyl-sn-glycerol 3-phosphate + H2O -> Glycerol 3-phosphate + H+ + tetradecenoate (n-C14:1)  (cytoplasm)
   Genes: DW52_RS0101805 or DW52_RS0119060

48. glycerol-3-phosphate acyltransferase (C16:0) (G3PAT160), EC 2.3.1.15
   Glycerol 3-phosphate + Palmitoyl-ACP (n-C16:0ACP) -> 1-hexadecanoyl-sn-glycerol 3-phosphate + acyl carrier protein  (cytoplasm)
   Genes: WP_003085061.1 or DW52_RS0121175 or (DW52_RS0103330 and DW52_RS0117175)

49. palmitoyl-1-acylglycerol-3-phosphate O-acyltransferase (ACOAAGPAT160), EC 2.3.1.51
   1-hexadecanoyl-sn-glycerol 3-phosphate + Palmitoyl-CoA (n-C16:0CoA) -> CoA + 1,2-dihexadecanoyl-sn-glycerol 3-phosphate  (cytoplasm)
   Genes: DW52_RS0114595 or DW52_RS0102095 or DW52_RS0100025

50. CDP-diacylglycerol synthetase (n-C16:0) (DASYN160), EC 2.7.7.41
   CTP + H+ + 1,2-dihexadecanoyl-sn-glycerol 3-phosphate -> CDP-1,2-dihexadecanoylglycerol + Diphosphate  (cytoplasm)
   Genes: WP_003089962.1 or WP_003092388.1 or DW52_RS0114590 or DW52_RS0121055

51. Phosphatidylglycerol synthase (n-C16:0) (PGSA160), EC 2.7.8.5
   CDP-1,2-dihexadecanoylglycerol + Glycerol 3-phosphate -> CMP + H+ + Phosphatidylglycerophosphate (dihexadecanoyl, n-C16:0)  (cytoplasm)
   Genes: DW52_RS0114615 or WP_003090349.1 or DW52_RS0114895

52. phosphatidylglycerol phosphate phosphatase (n-C16:0) (PGPP160), EC 3.1.3.27
   H2O + Phosphatidylglycerophosphate (dihexadecanoyl, n-C16:0) -> Phosphatidylglycerol (dihexadecanoyl, n-C16:0) + phosphate  (cytoplasm)
   Genes: WP_003113053.1 or DW52_RS0123310

53. Phosphatidylserine syntase (n-C16:0) (PSSA160), EC 2.7.8.8
   CDP-1,2-dihexadecanoylglycerol + L-serine -> CMP + H+ + phosphatidylserine (dihexadecanoyl, n-C16:0)  (cytoplasm)
   Genes: DW52_RS0126990

54. Phosphatidylserine decarboxylase (n-C16:0) (PSD160), EC 4.1.1.65
   H+ + phosphatidylserine (dihexadecanoyl, n-C16:0) -> CO2 + phosphatidylethanolamine (dihexadecanoyl, n-C16:0)  (cytoplasm)
   Genes: DW52_RS0128525

55. 1-hexadecanoyl-sn-glycerol 3-phosphate O-acyltransferase (n-C16:0) (AGPAT160), EC 2.3.1.51
   1-hexadecanoyl-sn-glycerol 3-phosphate + Palmitoyl-ACP (n-C16:0ACP) -> acyl carrier protein + 1,2-dihexadecanoyl-sn-glycerol 3-phosphate  (cytoplasm)
   Genes: DW52_RS0114595 or DW52_RS0102095 or DW52_RS0100025

56. Lysophospholipase L1 (2-acylglycerophosphotidate, n-C16:0) (LPLIPAL1A160), EC 3.1.1.5
   1-hexadecanoyl-sn-glycerol 3-phosphate + H2O -> Glycerol 3-phosphate + H+ + Hexadecanoate (n-C16:0)  (cytoplasm)
   Genes: DW52_RS0101805 or DW52_RS0119060

57. glycerol-3-phosphate acyltransferase (C16:1) (G3PAT161), EC 2.3.1.15
   Glycerol 3-phosphate + cis-hexadec-9-enoyl-[acyl-carrier protein] (n-C16:1) -> 1-hexadec-9-enoyl-sn-glycerol 3-phosphate + acyl carrier protein  (cytoplasm)
   Genes: WP_003085061.1 or DW52_RS0121175 or (DW52_RS0117175 and DW52_RS0103330)

58. 1-hexadec-7-enoyl-sn-glycerol 3-phosphate O-acyltransferase (n-C16:1) (AGPAT161), EC 2.3.1.51
   1-hexadec-9-enoyl-sn-glycerol 3-phosphate + cis-hexadec-9-enoyl-[acyl-carrier protein] (n-C16:1) -> acyl carrier protein + 1,2-dihexadec-9-enoyl-sn-glycerol 3-phosphate  (cytoplasm)
   Genes: DW52_RS0102095 or DW52_RS0114595 or DW52_RS0100025

59. CDP-diacylglycerol synthetase (n-C16:1) (DASYN161), EC 2.7.7.41
   CTP + H+ + 1,2-dihexadec-9-enoyl-sn-glycerol 3-phosphate -> CDP-1,2-dihexadec-9-enoylglycerol + Diphosphate  (cytoplasm)
   Genes: WP_003089962.1 or WP_003092388.1 or DW52_RS0121055 or DW52_RS0114590

60. Phosphatidylglycerol synthase (n-C16:1) (PGSA161), EC 2.7.8.5
   CDP-1,2-dihexadec-9-enoylglycerol + Glycerol 3-phosphate -> CMP + H+ + Phosphatidylglycerophosphate (dihexadec-9-enoyl, n-C16:1)  (cytoplasm)
   Genes: DW52_RS0114895 or DW52_RS0114615 or WP_003090349.1

61. phosphatidylglycerol phosphate phosphatase (n-C16:1) (PGPP161), EC 3.1.3.27
   H2O + Phosphatidylglycerophosphate (dihexadec-9-enoyl, n-C16:1) -> Phosphatidylglycerol (dihexadec-9-enoyl, n-C16:1) + phosphate  (cytoplasm)
   Genes: WP_003113053.1 or DW52_RS0123310

62. Phosphatidylserine syntase (n-C16:1) (PSSA161), EC 2.7.8.8
   CDP-1,2-dihexadec-9-enoylglycerol + L-serine -> CMP + H+ + phosphatidylserine (dihexadec-9-enoyl, n-C16:1)  (cytoplasm)
   Genes: DW52_RS0126990

63. Phosphatidylserine decarboxylase (n-C16:1) (PSD161), EC 4.1.1.65
   H+ + phosphatidylserine (dihexadec-9-enoyl, n-C16:1) -> CO2 + phosphatidylethanolamine (dihexadec-9enoyl, n-C16:1)  (cytoplasm)
   Genes: DW52_RS0128525

64. Lysophospholipase L1 (2-acylglycerophosphotidate, n-C16:1) (LPLIPAL1A161), EC 3.1.1.5
   1-hexadec-9-enoyl-sn-glycerol 3-phosphate + H2O -> Glycerol 3-phosphate + H+ + Hexadecenoate (n-C16:1)  (cytoplasm)
   Genes: DW52_RS0101805 or DW52_RS0119060

65. glycerol-3-phosphate acyltransferase (C18:0) (G3PAT180), EC 2.3.1.15
   Glycerol 3-phosphate + Octadecanoyl-ACP (n-C18:0ACP) -> 1-octadecanoyl-sn-glycerol 3-phosphate + acyl carrier protein  (cytoplasm)
   Genes: WP_003085061.1 or DW52_RS0121175 or (DW52_RS0117175 and DW52_RS0103330)

66. stearoyl-1-acylglycerol-3-phosphate O-acyltransferase (ACOAAGPAT180), EC 2.3.1.51
   1-octadecanoyl-sn-glycerol 3-phosphate + Stearoyl-CoA (n-C18:0CoA) -> CoA + 1,2-dioctadecanoyl-sn-glycerol 3-phosphate  (cytoplasm)
   Genes: DW52_RS0114595 or DW52_RS0102095 or DW52_RS0100025

67. CDP-diacylglycerol synthetase (n-C18:0) (DASYN180), EC 2.7.7.41
   CTP + H+ + 1,2-dioctadecanoyl-sn-glycerol 3-phosphate -> CDP-1,2-dioctadecanoylglycerol + Diphosphate  (cytoplasm)
   Genes: WP_003089962.1 or WP_003092388.1 or DW52_RS0114590 or DW52_RS0121055

68. Phosphatidylglycerol synthase (n-C18:0) (PGSA180), EC 2.7.8.5
   CDP-1,2-dioctadecanoylglycerol + Glycerol 3-phosphate -> CMP + H+ + Phosphatidylglycerophosphate (dioctadecanoyl, n-C18:0)  (cytoplasm)
   Genes: DW52_RS0114895 or WP_003090349.1 or DW52_RS0114615

69. phosphatidylglycerol phosphate phosphatase (n-C18:0) (PGPP180), EC 3.1.3.27
   H2O + Phosphatidylglycerophosphate (dioctadecanoyl, n-C18:0) -> Phosphatidylglycerol (dioctadecanoyl, n-C18:0) + phosphate  (cytoplasm)
   Genes: DW52_RS0123310 or WP_003113053.1

70. Phosphatidylserine syntase (n-C18:0) (PSSA180), EC 2.7.8.8
   CDP-1,2-dioctadecanoylglycerol + L-serine -> CMP + H+ + phosphatidylserine (dioctadecanoyl, n-C18:0)  (cytoplasm)
   Genes: DW52_RS0126990

71. Phosphatidylserine decarboxylase (n-C18:0) (PSD180), EC 4.1.1.65
   H+ + phosphatidylserine (dioctadecanoyl, n-C18:0) -> CO2 + phosphatidylethanolamine (dioctadecanoyl, n-C18:0)  (cytoplasm)
   Genes: DW52_RS0128525

72. 1-octadecanoyl-sn-glycerol 3-phosphate O-acyltransferase (n-C18:0) (AGPAT180), EC 2.3.1.51
   1-octadecanoyl-sn-glycerol 3-phosphate + Octadecanoyl-ACP (n-C18:0ACP) -> acyl carrier protein + 1,2-dioctadecanoyl-sn-glycerol 3-phosphate  (cytoplasm)
   Genes: DW52_RS0114595 or DW52_RS0102095 or DW52_RS0100025

73. Lysophospholipase L1 (2-acylglycerophosphotidate, n-C18:0) (LPLIPAL1A180), EC 3.1.1.5
   1-octadecanoyl-sn-glycerol 3-phosphate + H2O -> Glycerol 3-phosphate + H+ + octadecanoate (n-C18:0)  (cytoplasm)
   Genes: DW52_RS0119060 or DW52_RS0101805

74. glycerol-3-phosphate acyltransferase (C18:1) (G3PAT181), EC 2.3.1.15
   Glycerol 3-phosphate + cis-octadec-11-enoyl-[acyl-carrier protein] (n-C18:1) -> 1-octadec-11-enoyl-sn-glycerol 3-phosphate + acyl carrier protein  (cytoplasm)
   Genes: WP_003085061.1 or DW52_RS0121175 or (DW52_RS0117175 and DW52_RS0103330)

75. 1-octadec-7-enoyl-sn-glycerol 3-phosphate O-acyltransferase (n-C18:1) (AGPAT181), EC 2.3.1.51
   1-octadec-11-enoyl-sn-glycerol 3-phosphate + cis-octadec-11-enoyl-[acyl-carrier protein] (n-C18:1) -> acyl carrier protein + 1,2-dioctadec-11-enoyl-sn-glycerol 3-phosphate  (cytoplasm)
   Genes: DW52_RS0100025 or DW52_RS0102095 or DW52_RS0114595

76. CDP-diacylglycerol synthetase (n-C18:1) (DASYN181), EC 2.7.7.41
   CTP + H+ + 1,2-dioctadec-11-enoyl-sn-glycerol 3-phosphate -> CDP-1,2-dioctadec-11-enoylglycerol + Diphosphate  (cytoplasm)
   Genes: WP_003092388.1 or WP_003089962.1 or DW52_RS0114590 or DW52_RS0121055

77. Phosphatidylglycerol synthase (n-C18:1) (PGSA181), EC 2.7.8.5
   CDP-1,2-dioctadec-11-enoylglycerol + Glycerol 3-phosphate -> CMP + H+ + Phosphatidylglycerophosphate (dioctadec-11-enoyl, n-C18:1)  (cytoplasm)
   Genes: DW52_RS0114615 or WP_003090349.1 or DW52_RS0114895

78. phosphatidylglycerol phosphate phosphatase (n-C18:1) (PGPP181), EC 3.1.3.27
   H2O + Phosphatidylglycerophosphate (dioctadec-11-enoyl, n-C18:1) -> Phosphatidylglycerol (dioctadec-11-enoyl, n-C18:1) + phosphate  (cytoplasm)
   Genes: WP_003113053.1 or DW52_RS0123310

79. Phosphatidylserine syntase (n-C18:1) (PSSA181), EC 2.7.8.8
   CDP-1,2-dioctadec-11-enoylglycerol + L-serine -> CMP + H+ + phosphatidylserine (dioctadec-11-enoyl, n-C18:1)  (cytoplasm)
   Genes: DW52_RS0126990

80. Phosphatidylserine decarboxylase (n-C18:1) (PSD181), EC 4.1.1.65
   H+ + phosphatidylserine (dioctadec-11-enoyl, n-C18:1) -> CO2 + phosphatidylethanolamine (dioctadec-11-enoyl, n-C18:1)  (cytoplasm)
   Genes: DW52_RS0128525

81. Lysophospholipase L1 (2-acylglycerophosphotidate, n-C18:1) (LPLIPAL1A181), EC 3.1.1.5
   1-octadec-11-enoyl-sn-glycerol 3-phosphate + H2O -> Glycerol 3-phosphate + H+ + octadecenoate (n-C18:1)  (cytoplasm)
   Genes: DW52_RS0101805 or DW52_RS0119060

82. anteisopentadecanoyl-glycerol-3-phosphate O-acyltransferase (G3PATAI15), EC 2.3.1.15
   fa4coa,Anteiso-C15:0 CoA Anteisopentadecanoyl-CoA + Glycerol 3-phosphate + H+ -> 1-anteisopentadecanoyl-sn-glycerol 3-phosphate (12-methyl-tetradecanoyl, anteiso-C15) + CoA  (cytoplasm)
   Genes: WP_003085061.1 or DW52_RS0121175 or (DW52_RS0103330 and DW52_RS0117175)

83. anteisopentadecanoyl-1-acylglycerol-3-phosphate O-acyltransferase (ACOAAGPATAI15), EC 2.3.1.51
   1-anteisopentadecanoyl-sn-glycerol 3-phosphate (12-methyl-tetradecanoyl, anteiso-C15) + fa4coa,Anteiso-C15:0 CoA Anteisopentadecanoyl-CoA -> CoA + H+ + 1,2-dianteisopentadecanoyl-sn-glycerol 3-phosphate (12-methyl-tetradecanoyl, anteiso-C15)  (cytoplasm)
   Genes: DW52_RS0114595 or DW52_RS0102095 or DW52_RS0100025

84. anteisopentadecanoyl-phosphatidate cytidylyltransferase (DASYNAI15), EC 2.7.7.41
   CTP + H+ + 1,2-dianteisopentadecanoyl-sn-glycerol 3-phosphate (12-methyl-tetradecanoyl, anteiso-C15) -> CDP-1,2-dianteisopentadecanoylglycerol (12-methyl-tetradecanoyl, anteiso-C15) + Diphosphate  (cytoplasm)
   Genes: DW52_RS0121055 or DW52_RS0114590 or WP_003089962.1 or WP_003092388.1

85. anteisopentadecanoyl-CDPdiacylglycerolsn-glycerol-3-phosphate 3-phosphatidyltransferase (PGSAAI15), EC 2.7.8.5
   CDP-1,2-dianteisopentadecanoylglycerol (12-methyl-tetradecanoyl, anteiso-C15) + Glycerol 3-phosphate -> CMP + H+ + Phosphatidylglycerophosphate (12-methyl-tetradecanoyl, anteiso-C15)  (cytoplasm)
   Genes: DW52_RS0114895 or DW52_RS0114615 or WP_003090349.1

86. anteisopentadecanoyl-Phosphatidylglycerophosphate phosphohydrolase (PGPPAI15), EC 3.1.3.27
   H2O + Phosphatidylglycerophosphate (12-methyl-tetradecanoyl, anteiso-C15) -> Phosphatidylglycerol (12-methyl-tetradecanoyl, anteiso-C15) + phosphate  (cytoplasm)
   Genes: WP_003113053.1 or DW52_RS0123310

87. anteisopentadecanoyl-CDPdiacylglycerol-serine O-phosphatidyltransferase (PSSAAI15), EC 2.7.8.8
   CDP-1,2-dianteisopentadecanoylglycerol (12-methyl-tetradecanoyl, anteiso-C15) + L-serine -> CMP + H+ + Phosphatidylserine (12-methyl-tetradecanoyl, anteiso-C15)  (cytoplasm)
   Genes: DW52_RS0126990

88. anteisopentadecanoyl-phosphatidylserine decarboxylase (PSDAI15), EC 4.1.1.65
   H+ + Phosphatidylserine (12-methyl-tetradecanoyl, anteiso-C15) -> CO2 + Phosphatidylethanolamine (12-methyl-tetradecanoyl, anteiso-C15)  (cytoplasm)
   Genes: DW52_RS0128525

89. anteisoheptadecanoyl-glycerol-3-phosphate O-acyltransferase (G3PATAI17), EC 2.3.1.15
   fa12coa,Anteiso-C17:0 CoA Anteisoheptadecanoyl-CoA + Glycerol 3-phosphate -> 1-anteisoheptadecanoyl-sn-glycerol 3-phosphate (14-methyl-hexadecanoyl, anteiso-C17) + CoA  (cytoplasm)
   Genes: WP_003085061.1 or DW52_RS0121175 or (DW52_RS0103330 and DW52_RS0117175)

90. anteisoheptadecanoyl-1-acylglycerol-3-phosphate O-acyltransferase (ACOAAGPATAI17), EC 2.3.1.51
   1-anteisoheptadecanoyl-sn-glycerol 3-phosphate (14-methyl-hexadecanoyl, anteiso-C17) + fa12coa,Anteiso-C17:0 CoA Anteisoheptadecanoyl-CoA -> CoA + 1,2-dianteisoheptadecanoyl-sn-glycerol 3-phosphate (14-methyl-hexadecanoyl, anteiso-C17)  (cytoplasm)
   Genes: DW52_RS0102095 or DW52_RS0114595 or DW52_RS0100025

91. anteisoheptadecanoyl-phosphatidate cytidylyltransferase (DASYNAI17), EC 2.7.7.41
   CTP + H+ + 1,2-dianteisoheptadecanoyl-sn-glycerol 3-phosphate (14-methyl-hexadecanoyl, anteiso-C17) -> CDP-1,2-dianteisoheptadecanoylglycerol (14-methyl-hexadecanoyl, anteiso-C17) + Diphosphate  (cytoplasm)
   Genes: DW52_RS0114590 or DW52_RS0121055 or WP_003092388.1 or WP_003089962.1

92. anteisoheptadecanoyl-CDPdiacylglycerolsn-glycerol-3-phosphate 3-phosphatidyltransferase (PGSAAI17), EC 2.7.8.5
   CDP-1,2-dianteisoheptadecanoylglycerol (14-methyl-hexadecanoyl, anteiso-C17) + Glycerol 3-phosphate -> CMP + H+ + Phosphatidylglycerophosphate (14-methyl-hexadecanoyl, anteiso-C17)  (cytoplasm)
   Genes: DW52_RS0114615 or WP_003090349.1 or DW52_RS0114895

93. anteisoheptadecanoyl-Phosphatidylglycerophosphate phosphohydrolase (PGPPAI17), EC 3.1.3.27
   H2O + Phosphatidylglycerophosphate (14-methyl-hexadecanoyl, anteiso-C17) -> Phosphatidylglycerol (14-methyl-hexadecanoyl, anteiso-C17) + phosphate  (cytoplasm)
   Genes: DW52_RS0123310 or WP_003113053.1

94. anteisoheptadecanoyl-CDPdiacylglycerol-serine O-phosphatidyltransferase (PSSAAI17), EC 2.7.8.8
   CDP-1,2-dianteisoheptadecanoylglycerol (14-methyl-hexadecanoyl, anteiso-C17) + L-serine -> CMP + H+ + Phosphatidylserine (14-methyl-hexadecanoyl, anteiso-C17)  (cytoplasm)
   Genes: DW52_RS0126990

95. anteisoheptadecanoyl-phosphatidylserine decarboxylase (PSDAI17), EC 4.1.1.65
   H+ + Phosphatidylserine (14-methyl-hexadecanoyl, anteiso-C17) -> CO2 + Phosphatidylethanolamine (14-methyl-hexadecanoyl, anteiso-C17)  (cytoplasm)
   Genes: DW52_RS0128525

96. isotetradecanoyl-glycerol-3-phosphate O-acyltransferase (G3PATI14), EC 2.3.1.15
   Glycerol 3-phosphate + H+ + fa1coa,Iso-C14:0 CoA Isotetradecanoyl-CoA -> 1-isotetradecanoyl-sn-glycerol 3-phosphate (12-methyl-tridecanoyl, iso-C14) + CoA  (cytoplasm)
   Genes: DW52_RS0121175 or WP_003085061.1 or (DW52_RS0103330 and DW52_RS0117175)

97. isotetradecanoyl-1-acylglycerol-3-phosphate O-acyltransferase (ACOAAGPATI14), EC 2.3.1.51
   1-isotetradecanoyl-sn-glycerol 3-phosphate (12-methyl-tridecanoyl, iso-C14) + fa1coa,Iso-C14:0 CoA Isotetradecanoyl-CoA -> CoA + H+ + 1,2-diisotetradecanoyl-sn-glycerol 3-phosphate (12-methyl-tridecanoyl, iso-C14)  (cytoplasm)
   Genes: DW52_RS0100025 or DW52_RS0114595 or DW52_RS0102095